coenzyme A biosynthesis II (eukaryotic) in Roseicyclus elongatus
Subsystem of Roseibacterium-elongatum (paromita98/RECONSTRUCTION-OF-GENOME-SCALE-METABOLIC-MODEL), a genome-scale metabolic model of Roseicyclus elongatus. It holds 3 reactions and 2 genes.

- H+ + (R)-4'-Phosphopantothenoyl-L-cysteine → CO2 + Phosphopantetheine in the cytosol. N-[(R)-4'-Phosphopantothenoyl]-L-cysteine carboxy-lyase (EC 4.1.1.36), encoded by NZ_CP004372_1_372449_371268.
- ATP + Phosphopantetheine ⇌ PPi + Dephospho-CoA in the cytosol. ATP:pantetheine-4'-phosphate adenylyltransferase (EC 2.7.7.3), no gene assigned.
- ATP + Dephospho-CoA → H+ + ADP + CoA in the cytosol. ATP:dephospho-CoA 3'-phosphotransferase (EC 2.7.1.24), encoded by NZ_CP004372_1_1053072_1053647.